One subsystem of Fischerella-sp-NIES-3754 (paromita98/RECONSTRUCTION-OF-GENOME-SCALE-METABOLIC-MODEL), a genome-scale metabolic model of an organism or community that the file does not name: 3 reactions and 3 genes.

- H+ + NADH + Maleylacetate → NAD + 3-Oxoadipate in the cytosol. 3-oxoadipate:NAD+ oxidoreductase (EC 1.3.1.32), encoded by NZ_AP017305_1_109127_107763 or NZ_AP017305_1_5547759_5546338 or NZ_AP017305_1_5583292_5581853. KEGG R02988; MetaNetX MNXR107871.
- H+ + NADPH + Maleylacetate → NADP + 3-Oxoadipate in the cytosol. 3-oxoadipate:NADP+ oxidoreductase (EC 1.3.1.32), encoded by NZ_AP017305_1_109127_107763 or NZ_AP017305_1_5547759_5546338 or NZ_AP017305_1_5583292_5581853. KEGG R02989; MetaNetX MNXR107872.
- H+ + NADH + 5-Methylmaleylacetate → NAD + 2-Methyl-3-oxoadipate in the cytosol. maleylacetate reductase (EC 1.3.1.32), encoded by NZ_AP017305_1_109127_107763 or NZ_AP017305_1_5547759_5546338 or NZ_AP017305_1_5583292_5581853.

Genes: NZ_AP017305_1_109127_107763, NZ_AP017305_1_5547759_5546338, NZ_AP017305_1_5583292_5581853

Subsystem: chlorosalicylate degradation